Lactobacillus salivarius strain JCM 1045 (Tjmoutinho/Lactobacillus): Galactose metabolism
Organism: Ligilactobacillus salivarius
14 reactions and 17 genes.
The model file names no subsystems; reactions are grouped by the subsystem or pathway that their identifiers have in BiGG, VMH, KEGG or MetaCyc, so a group may be only a fragment of its pathway.

1. UDPglucose 4-epimerase, EC 5.1.3.2
   UDP-glucose <=> UDP-galactose  (cytosol)
   Genes: 1624__SBML_DOT4SBML_DOT__peg_._1185 or 1624__SBML_DOT4SBML_DOT__peg_._1923 or 1624__SBML_DOT4SBML_DOT__peg_._591

2. UDP-D-galactopyranose furanomutase, EC 5.4.99.9
   UDP-galactose <=> UDP-D-galacto-1,4-furanose  (cytosol)
   Genes: 1624__SBML_DOT4SBML_DOT__peg_._1233

3. UTP:alpha-D-galactose-1-phosphate uridylyltransferase, EC 2.7.7.10
   UTP + D-Galactose 1-phosphate <=> PPi + UDP-galactose  (cytosol)
   Genes: 1624__SBML_DOT4SBML_DOT__peg_._1924 or 1624__SBML_DOT4SBML_DOT__peg_._663

4. Galactitol-1-phosphate:NAD oxidoreductase, EC 1.1.1.-, 1.1.1.251
   NAD + Galactitol 1-phosphate <=> NADH + H+ + D-Tagatose 6-phosphate  (cytosol)
   Genes: (1624__SBML_DOT4SBML_DOT__peg_._1561 or 1624__SBML_DOT4SBML_DOT__peg_._1562) or (1624__SBML_DOT4SBML_DOT__peg_._1561 or 1624__SBML_DOT4SBML_DOT__peg_._1562)

5. UTP:D-Tagatose 6-phosphate 1-phosphotransferase, EC 2.7.1.11
   UTP + D-Tagatose 6-phosphate <=> UDP + H+ + D-Tagatose 1,6-biphosphate  (cytosol)
   Genes: 1624__SBML_DOT4SBML_DOT__peg_._1330 or 1624__SBML_DOT4SBML_DOT__peg_._136

6. CTP:D-Tagatose 6-phosphate 1-phosphotransferase, EC 2.7.1.11
   CTP + D-Tagatose 6-phosphate <=> H+ + CDP + D-Tagatose 1,6-biphosphate  (cytosol)
   Genes: 1624__SBML_DOT4SBML_DOT__peg_._1330 or 1624__SBML_DOT4SBML_DOT__peg_._136

7. ATP:D-tagatose-6-phosphate 1-phosphotransferase, EC 2.7.1.11, 2.7.1.144, 2.7.1.56
   ATP + D-Tagatose 6-phosphate <=> ADP + H+ + D-Tagatose 1,6-biphosphate  (cytosol)
   Genes: (1624__SBML_DOT4SBML_DOT__peg_._1138 and 1624__SBML_DOT4SBML_DOT__peg_._1769) or 1624__SBML_DOT4SBML_DOT__peg_._492 or (1624__SBML_DOT4SBML_DOT__peg_._1330 or 1624__SBML_DOT4SBML_DOT__peg_._136) or 1624__SBML_DOT4SBML_DOT__peg_._1922

8. ITP:D-Tagatose 6-phosphate 1-phosphotransferase, EC 2.7.1.11
   ITP + D-Tagatose 6-phosphate <=> H+ + IDP + D-Tagatose 1,6-biphosphate  (cytosol)
   Genes: 1624__SBML_DOT4SBML_DOT__peg_._1330 or 1624__SBML_DOT4SBML_DOT__peg_._136

9. D-tagatose 1,6-bisphosphate D-glyceraldehyde-3-phosphate-lyase (glycerone-phosphate-forming), EC 4.1.2.40
   D-Tagatose 1,6-biphosphate <=> Glycerone-phosphate + Glyceraldehyde3-phosphate  (cytosol)
   Genes: 1624__SBML_DOT4SBML_DOT__peg_._1137

10. a-galactosidase (stachyose), EC 3.2.1.22
   H2O + Stachyose => Galactose + Melitose  (cytosol)
   Genes: 1624__SBML_DOT4SBML_DOT__peg_._1925 or 1624__SBML_DOT4SBML_DOT__peg_._637

11. melibiose galactohydrolase, EC 3.2.1.22
   H2O + Melibiose <=> D-Glucose + Galactose  (cytosol)
   Genes: 1624__SBML_DOT4SBML_DOT__peg_._1925 or 1624__SBML_DOT4SBML_DOT__peg_._637

12. ATP:D-galactose 1-phosphotransferase, EC 2.7.1.6
   ATP + Galactose <=> ADP + H+ + D-Galactose 1-phosphate  (cytosol)
   Genes: 1624__SBML_DOT4SBML_DOT__peg_._1922

13. Raffinose galactohydrolase, EC 3.2.1.22
   H2O + Melitose => Sucrose + Galactose  (cytosol)
   Genes: 1624__SBML_DOT4SBML_DOT__peg_._1925 or 1624__SBML_DOT4SBML_DOT__peg_._637

14. rxn03838, EC 3.2.1.22
   H2O + Manninotriose => Galactose + Melibiose  (cytosol)
   Genes: 1624__SBML_DOT4SBML_DOT__peg_._1925 or 1624__SBML_DOT4SBML_DOT__peg_._637

Genes: 1624__SBML_DOT4SBML_DOT__peg_._1330, 1624__SBML_DOT4SBML_DOT__peg_._136, 1624__SBML_DOT4SBML_DOT__peg_._1138, 1624__SBML_DOT4SBML_DOT__peg_._1769, 1624__SBML_DOT4SBML_DOT__peg_._492, 1624__SBML_DOT4SBML_DOT__peg_._1922, 1624__SBML_DOT4SBML_DOT__peg_._1185, 1624__SBML_DOT4SBML_DOT__peg_._1923, 1624__SBML_DOT4SBML_DOT__peg_._591, 1624__SBML_DOT4SBML_DOT__peg_._1137, 1624__SBML_DOT4SBML_DOT__peg_._1233, 1624__SBML_DOT4SBML_DOT__peg_._1925, 1624__SBML_DOT4SBML_DOT__peg_._637, 1624__SBML_DOT4SBML_DOT__peg_._1561, 1624__SBML_DOT4SBML_DOT__peg_._1562, 1624__SBML_DOT4SBML_DOT__peg_._1924, 1624__SBML_DOT4SBML_DOT__peg_._663